AGORA2 Enterococcus faecium EnGen0319: Glutamate metabolism
Organism: Enterococcus faecium EnGen0319
7 reactions and 9 genes.

1. D-Glutamate hydro-lyase (cyclizing) (GLUHL)
   D-Glutamate <=> 5-Oxo-D-proline + H2O  (cytosol)
   Genes: UKK_RS16005 or pheA [WP_002289137.1]

2. glutamate racemase (GLUR), EC 5.1.1.3
   D-Glutamate <=> L-glutamate  (cytosol)
   Genes: 1158649.3.2409.peg

3. L-Alanine Transaminase (ALATA_L), EC 2.6.1.2
   2-Oxoglutarate + L-alanine <=> L-glutamate + Pyruvate  (cytosol)
   Genes: 1158649.3.2522.peg

4. ATP:L-glutamate 1-phosphotransferase (G1PT)
   ATP + L-glutamate + H+ <=> ADP + L-Glutamyl 1-phosphate  (cytosol)
   Genes: E6A31_RS09165 [WP_002295135.1] or UKK_RS14225

5. Glutamine Synthetase (GLNS), EC 6.3.1.2
   ATP + L-glutamate + Ammonium => ADP + L-glutamine + H+ + phosphate  (cytosol)
   Genes: 1158649.3.726_18.peg

6. glutaminase (GLUN), EC 1.4.1.13, 1.4.7.1, 3.5.1.2, 3.5.1.38, 4.3.3.6, 6.3.4.2, 6.3.5.2, 6.3.5.4, 6.3.5.5
   L-glutamine + H2O => L-glutamate + Ammonium  (cytosol)
   Genes: 1158649.3.2234.peg

7. glutamate dehydrogenase (NADP) (GLUDy), EC 1.4.1.4
   L-glutamate + H2O + NADP+ <=> 2-Oxoglutarate + H+ + NADPH + Ammonium  (cytosol)
   Genes: 1158649.3.1956_8.peg